Transport, extracellular in Homo sapiens (part 7 of 13)
Subsystem of Recon3D_Harvey_Used_in_Script_120502 (opencobra/COBRA.papers), a genome-scale metabolic model of Homo sapiens. It holds 2227 reactions and 288 genes.

939. Amino Acid-Polyamine-Organocation (Apc) Tcdb:2.A.3.8.15
   L-Lysine [extracellular space] + L-Leucine [cytosol] → L-Lysine [cytosol] + L-Leucine [extracellular space]
   Genes: SLC7A9

940. Y+Lat2 Utilized Transport
   Sodium [extracellular space] + Ornithine [cytosol] + L-Leucine [extracellular space] → Sodium [cytosol] + L-Leucine [cytosol] + Ornithine [extracellular space]
   Genes: SLC7A6

941. Transport of 3, 4-Dihydroxy-L-Phenylalanine by Lat1 in Association with 4F2Hc, Across the Apical Surface of the Membranes
   3,4-Dihydroxy-L-phenylalanine [extracellular space] + L-Leucine [cytosol] → 3,4-Dihydroxy-L-phenylalanine [cytosol] + L-Leucine [extracellular space]
   Genes: SLC7A5 and SLC3A2

942. Transport of L-Leucine by Atb0 Transporter
   2 Sodium [extracellular space] + Chloride [extracellular space] + L-Leucine [extracellular space] → 2 Sodium [cytosol] + Chloride [cytosol] + L-Leucine [cytosol]
   Genes: SLC6A14

943. Transport of L-Cystine in Exchange of L-Leucine by B0, +At Transporter
   Lcystin [extracellular space] + L-Leucine [cytosol] → Lcystin [cytosol] + L-Leucine [extracellular space]
   Genes: SLC7A9 and SLC3A1

944. Transport of L-Kynurenine
   L-Leucine [cytosol] + L Kynurenine C10H12N2O3 [extracellular space] ⇌ L Kynurenine C10H12N2O3 [cytosol] + L-Leucine [extracellular space]
   Genes: SLC43A1

945. Transport of L-Kynurenine
   L Kynurenine C10H12N2O3 [extracellular space] ⇌ L Kynurenine C10H12N2O3 [cytosol]
   Genes: SLC43A1 or SLC43A2

946. Transport of L-Kynurenine
   L-Phenylalanine [cytosol] + L Kynurenine C10H12N2O3 [extracellular space] ⇌ L Kynurenine C10H12N2O3 [cytosol] + L-Phenylalanine [extracellular space]
   Genes: SLC7A8

947. Transport of L-Phenylalanine  via Sodium Symport
   Sodium [extracellular space] + L-Phenylalanine [extracellular space] → Sodium [cytosol] + L-Phenylalanine [cytosol]
   Genes: (SLC38A2) or (SLC7A3) or (SLC6A14) or (SLC7A2) or (SLC38A1) or (SLC7A1) or (SLC38A4) or ((SLC6A19) and (CLTRN or ACE2))

948. Amino Acid-Polyamine-Organocation (Apc) Tcdb:2.A.3.8.1
   L-Serine [extracellular space] + L-Phenylalanine [cytosol] ⇌ L-Serine [cytosol] + L-Phenylalanine [extracellular space]
   Genes: SLC7A5

949. Amino Acid-Polyamine-Organocation (Apc) Tcdb:2.A.3.8.1
   L-Methionine [extracellular space] + L-Phenylalanine [cytosol] ⇌ L-Methionine [cytosol] + L-Phenylalanine [extracellular space]
   Genes: SLC7A5

950. Amino Acid-Polyamine-Organocation (Apc) Tcdb:2.A.3.8.1
   L-Tryptophan [cytosol] + L-Methionine [extracellular space] ⇌ L-Methionine [cytosol] + L-Tryptophan [extracellular space]
   Genes: SLC7A5

951. Amino Acid-Polyamine-Organocation (Apc) Tcdb:2.A.3.8.1
   L-Tyrosine [cytosol] + L-Methionine [extracellular space] ⇌ L-Methionine [cytosol] + L-Tyrosine [extracellular space]
   Genes: SLC7A5

952. Amino Acid-Polyamine-Organocation (Apc) Tcdb:2.A.3.8.1
   L-Methionine [extracellular space] + L-Valine [cytosol] ⇌ L-Methionine [cytosol] + L-Valine [extracellular space]
   Genes: SLC7A5

953. Amino Acid-Polyamine-Organocation (Apc) Tcdb:2.A.3.8.1
   L-Threonine [cytosol] + L-Methionine [extracellular space] ⇌ L-Threonine [extracellular space] + L-Methionine [cytosol]
   Genes: SLC7A5

954. Y+Lat2 Utilized Transport
   Sodium [extracellular space] + L-Serine [extracellular space] + L-Methionine [cytosol] → Sodium [cytosol] + L-Serine [cytosol] + L-Methionine [extracellular space]
   Genes: SLC7A6

955. L-Methionine Transport in via Sodium Symport
   Sodium [extracellular space] + L-Methionine [extracellular space] → Sodium [cytosol] + L-Methionine [cytosol]
   Genes: SLC38A1 or SLC6A14 or SLC38A2 or SLC22A5 or (SLC6A19 and CLTRN) or (SLC6A19 and ACE2)

956. Y+Lat2 Utilized Transport
   Sodium [extracellular space] + L-Methionine [cytosol] + L-Tryptophan [extracellular space] → Sodium [cytosol] + L-Tryptophan [cytosol] + L-Methionine [extracellular space]
   Genes: SLC7A6

957. Y+Lat2 Utilized Transport
   Sodium [extracellular space] + L-Serine [cytosol] + L-Methionine [extracellular space] → Sodium [cytosol] + L-Serine [extracellular space] + L-Methionine [cytosol]
   Genes: SLC7A6

958. Y+Lat2 Utilized Transport
   Sodium [extracellular space] + L-Methionine [cytosol] + L-Phenylalanine [extracellular space] → Sodium [cytosol] + L-Methionine [extracellular space] + L-Phenylalanine [cytosol]
   Genes: SLC7A6

959. Y+Lat2 Utilized Transport
   Sodium [extracellular space] + L-Tryptophan [cytosol] + L-Methionine [extracellular space] → Sodium [cytosol] + L-Methionine [cytosol] + L-Tryptophan [extracellular space]
   Genes: SLC7A6

960. Y+Lat2 Utilized Transport
   Sodium [extracellular space] + L-Methionine [cytosol] + L-Tyrosine [extracellular space] → Sodium [cytosol] + L-Tyrosine [cytosol] + L-Methionine [extracellular space]
   Genes: SLC7A6

961. Y+Lat2 Utilized Transport
   Sodium [extracellular space] + L-Methionine [extracellular space] + L-Phenylalanine [cytosol] → Sodium [cytosol] + L-Methionine [cytosol] + L-Phenylalanine [extracellular space]
   Genes: SLC7A6

962. Y+Lat2 Utilized Transport
   Sodium [extracellular space] + L-Methionine [cytosol] + L-Proline [extracellular space] → Sodium [cytosol] + L-Methionine [extracellular space] + L-Proline [cytosol]
   Genes: SLC7A6

963. Y+Lat2 Utilized Transport
   Sodium [extracellular space] + L-Tyrosine [cytosol] + L-Methionine [extracellular space] → Sodium [cytosol] + L-Methionine [cytosol] + L-Tyrosine [extracellular space]
   Genes: SLC7A6

964. Y+Lat2 Utilized Transport
   Sodium [extracellular space] + L-Methionine [cytosol] + L-Valine [extracellular space] → Sodium [cytosol] + L-Methionine [extracellular space] + L-Valine [cytosol]
   Genes: SLC7A6

965. Y+Lat2 Utilized Transport
   Sodium [extracellular space] + L-Methionine [extracellular space] + L-Proline [cytosol] → Sodium [cytosol] + L-Methionine [cytosol] + L-Proline [extracellular space]
   Genes: SLC7A6

966. Y+Lat2 Utilized Transport
   Sodium [extracellular space] + L-Threonine [extracellular space] + L-Methionine [cytosol] → Sodium [cytosol] + L-Threonine [cytosol] + L-Methionine [extracellular space]
   Genes: SLC7A6

967. Y+Lat2 Utilized Transport
   Sodium [extracellular space] + L-Methionine [extracellular space] + L-Valine [cytosol] → Sodium [cytosol] + L-Methionine [cytosol] + L-Valine [extracellular space]
   Genes: SLC7A6

968. Amino Acid-Polyamine-Organocation (Apc) Tcdb:2.A.3.8.15
   L-Methionine [cytosol] + Ornithine [extracellular space] → Ornithine [cytosol] + L-Methionine [extracellular space]
   Genes: SLC7A9

969. Y+Lat2 Utilized Transport
   Sodium [extracellular space] + L-Threonine [cytosol] + L-Methionine [extracellular space] → Sodium [cytosol] + L-Threonine [extracellular space] + L-Methionine [cytosol]
   Genes: SLC7A6

970. L-Serine/L-Threonine Na-Dependent Exchange (Thr-L In)
   Sodium [extracellular space] + L-Serine [cytosol] + L-Threonine [extracellular space] → Sodium [cytosol] + L-Serine [extracellular space] + L-Threonine [cytosol]
   Genes: SLC1A4 or SLC1A5

971. L-Serine via Sodium Symport
   Sodium [extracellular space] + L-Serine [extracellular space] → Sodium [cytosol] + L-Serine [cytosol]
   Genes: SLC38A1 or SLC6A14 or SLC38A2 or SLC38A4 or (SLC6A19 and CLTRN) or (SLC6A19 and ACE2)

972. L-Cystine/Glycine Exchanger (Cystine In)
   L-Serine [cytosol] + Lcystin [extracellular space] → L-Serine [extracellular space] + Lcystin [cytosol]
   Genes: SLC3A1 and SLC7A9

973. L-Serine/L-Threonine Na-Dependent Exchange (Ser-L In)
   Sodium [extracellular space] + L-Serine [extracellular space] + L-Threonine [cytosol] → Sodium [cytosol] + L-Serine [cytosol] + L-Threonine [extracellular space]
   Genes: SLC1A4 or SLC1A5

974. Serine Transport (Na, H Coupled)
   H+ [cytosol] + 2 Sodium [extracellular space] + L-Serine [extracellular space] ⇌ H+ [extracellular space] + 2 Sodium [cytosol] + L-Serine [cytosol]
   Genes: SLC38A5

975. Amino Acid-Polyamine-Organocation (Apc) Tcdb:2.A.3.8.1
   L-Serine [extracellular space] + L-Tryptophan [cytosol] ⇌ L-Serine [cytosol] + L-Tryptophan [extracellular space]
   Genes: SLC7A5

976. Amino Acid-Polyamine-Organocation (Apc) Tcdb:2.A.3.8.1
   L-Serine [extracellular space] + L-Tyrosine [cytosol] ⇌ L-Serine [cytosol] + L-Tyrosine [extracellular space]
   Genes: SLC7A5

977. Amino Acid-Polyamine-Organocation (Apc) Tcdb:2.A.3.8.1
   L-Serine [extracellular space] + L-Valine [cytosol] ⇌ L-Serine [cytosol] + L-Valine [extracellular space]
   Genes: SLC7A5

978. Amino Acid-Polyamine-Organocation (Apc) Tcdb:2.A.3.8.1
   L-Serine [extracellular space] + L-Threonine [cytosol] ⇌ L-Serine [cytosol] + L-Threonine [extracellular space]
   Genes: SLC7A5

979. Y+Lat2 Utilized Transport
   Sodium [extracellular space] + L-Serine [cytosol] + L-Tryptophan [extracellular space] → Sodium [cytosol] + L-Serine [extracellular space] + L-Tryptophan [cytosol]
   Genes: SLC7A6

980. Y+Lat2 Utilized Transport
   Sodium [extracellular space] + L-Serine [extracellular space] + L-Tryptophan [cytosol] → Sodium [cytosol] + L-Serine [cytosol] + L-Tryptophan [extracellular space]
   Genes: SLC7A6

981. Y+Lat2 Utilized Transport
   Sodium [extracellular space] + L-Serine [cytosol] + L-Phenylalanine [extracellular space] → Sodium [cytosol] + L-Serine [extracellular space] + L-Phenylalanine [cytosol]
   Genes: SLC7A6

982. Amino Acid-Polyamine-Organocation (Apc) Tcdb:2.A.3.8.1
   L-Phenylalanine [cytosol] + L-Tryptophan [extracellular space] ⇌ L-Tryptophan [cytosol] + L-Phenylalanine [extracellular space]
   Genes: SLC7A5

983. Amino Acid-Polyamine-Organocation (Apc) Tcdb:2.A.3.8.1
   L-Tyrosine [cytosol] + L-Phenylalanine [extracellular space] ⇌ L-Phenylalanine [cytosol] + L-Tyrosine [extracellular space]
   Genes: SLC7A5

984. Amino Acid-Polyamine-Organocation (Apc) Tcdb:2.A.3.8.1
   L-Phenylalanine [extracellular space] + L-Proline [cytosol] ⇌ L-Phenylalanine [cytosol] + L-Proline [extracellular space]
   Genes: SLC7A5

985. Amino Acid-Polyamine-Organocation (Apc) Tcdb:2.A.3.8.1
   L-Phenylalanine [extracellular space] + L-Valine [cytosol] ⇌ L-Phenylalanine [cytosol] + L-Valine [extracellular space]
   Genes: SLC7A5

986. Amino Acid-Polyamine-Organocation (Apc) Tcdb:2.A.3.8.1
   L-Threonine [cytosol] + L-Phenylalanine [extracellular space] ⇌ L-Threonine [extracellular space] + L-Phenylalanine [cytosol]
   Genes: SLC7A5

987. Y+Lat2 Utilized Transport
   Sodium [extracellular space] + L-Serine [extracellular space] + L-Phenylalanine [cytosol] → Sodium [cytosol] + L-Serine [cytosol] + L-Phenylalanine [extracellular space]
   Genes: SLC7A6

988. Y+Lat2 Utilized Transport
   Sodium [extracellular space] + L-Tryptophan [cytosol] + L-Phenylalanine [extracellular space] → Sodium [cytosol] + L-Phenylalanine [cytosol] + L-Tryptophan [extracellular space]
   Genes: SLC7A6

989. Y+Lat2 Utilized Transport
   Sodium [extracellular space] + L-Phenylalanine [cytosol] + L-Tryptophan [extracellular space] → Sodium [cytosol] + L-Tryptophan [cytosol] + L-Phenylalanine [extracellular space]
   Genes: SLC7A6

990. Y+Lat2 Utilized Transport
   Sodium [extracellular space] + L-Tyrosine [cytosol] + L-Phenylalanine [extracellular space] → Sodium [cytosol] + L-Phenylalanine [cytosol] + L-Tyrosine [extracellular space]
   Genes: SLC7A6

991. Y+Lat2 Utilized Transport
   Sodium [extracellular space] + L-Phenylalanine [cytosol] + L-Tyrosine [extracellular space] → Sodium [cytosol] + L-Tyrosine [cytosol] + L-Phenylalanine [extracellular space]
   Genes: SLC7A6

992. Y+Lat2 Utilized Transport
   Sodium [extracellular space] + L-Phenylalanine [extracellular space] + L-Proline [cytosol] → Sodium [cytosol] + L-Phenylalanine [cytosol] + L-Proline [extracellular space]
   Genes: SLC7A6

993. Y+Lat2 Utilized Transport
   Sodium [extracellular space] + L-Phenylalanine [cytosol] + L-Proline [extracellular space] → Sodium [cytosol] + L-Phenylalanine [extracellular space] + L-Proline [cytosol]
   Genes: SLC7A6

994. Y+Lat2 Utilized Transport
   Sodium [extracellular space] + L-Phenylalanine [extracellular space] + L-Valine [cytosol] → Sodium [cytosol] + L-Phenylalanine [cytosol] + L-Valine [extracellular space]
   Genes: SLC7A6

995. Y+Lat2 Utilized Transport
   Sodium [extracellular space] + L-Phenylalanine [cytosol] + L-Valine [extracellular space] → Sodium [cytosol] + L-Phenylalanine [extracellular space] + L-Valine [cytosol]
   Genes: SLC7A6

996. Y+Lat2 Utilized Transport
   Sodium [extracellular space] + L-Threonine [cytosol] + L-Phenylalanine [extracellular space] → Sodium [cytosol] + L-Threonine [extracellular space] + L-Phenylalanine [cytosol]
   Genes: SLC7A6

997. Y+Lat2 Utilized Transport
   Sodium [extracellular space] + L-Threonine [extracellular space] + L-Phenylalanine [cytosol] → Sodium [cytosol] + L-Threonine [cytosol] + L-Phenylalanine [extracellular space]
   Genes: SLC7A6

998. Y+Lat2 Utilized Transport
   Sodium [extracellular space] + Ornithine [cytosol] + L-Phenylalanine [extracellular space] → Sodium [cytosol] + Ornithine [extracellular space] + L-Phenylalanine [cytosol]
   Genes: SLC7A6

999. Ornithine Transport via Diffusion (Extracellular to Cytosol)
   Ornithine [extracellular space] → Ornithine [cytosol]
   Genes: SLC7A2 or SLC7A1 or SLC7A3

1000. Y+Lat2 Utilized Transport
   Sodium [extracellular space] + Ornithine [cytosol] + L-Serine [extracellular space] → Sodium [cytosol] + L-Serine [cytosol] + Ornithine [extracellular space]
   Genes: SLC7A6

1001. Amino Acid-Polyamine-Organocation (Apc) Tcdb:2.A.3.8.15
   L-Serine [cytosol] + Ornithine [extracellular space] → Ornithine [cytosol] + L-Serine [extracellular space]
   Genes: SLC7A9

1002. Y+Lat2 Utilized Transport
   Sodium [extracellular space] + Ornithine [cytosol] + L-Methionine [extracellular space] → Sodium [cytosol] + L-Methionine [cytosol] + Ornithine [extracellular space]
   Genes: SLC7A6

1003. Amino Acid-Polyamine-Organocation (Apc) Tcdb:2.A.3.8.15
   L-Tryptophan [cytosol] + Ornithine [extracellular space] → Ornithine [cytosol] + L-Tryptophan [extracellular space]
   Genes: SLC7A9

1004. Y+Lat2 Utilized Transport
   Sodium [extracellular space] + Ornithine [cytosol] + L-Tryptophan [extracellular space] → Sodium [cytosol] + L-Tryptophan [cytosol] + Ornithine [extracellular space]
   Genes: SLC7A6

1005. Amino Acid-Polyamine-Organocation (Apc) Tcdb:2.A.3.8.15
   Ornithine [extracellular space] + L-Phenylalanine [cytosol] → Ornithine [cytosol] + L-Phenylalanine [extracellular space]
   Genes: SLC7A9

1006. Y+Lat2 Utilized Transport
   Sodium [extracellular space] + Ornithine [cytosol] + L-Tyrosine [extracellular space] → Sodium [cytosol] + L-Tyrosine [cytosol] + Ornithine [extracellular space]
   Genes: SLC7A6

1007. Amino Acid-Polyamine-Organocation (Apc) Tcdb:2.A.3.8.15
   L-Tyrosine [cytosol] + Ornithine [extracellular space] → Ornithine [cytosol] + L-Tyrosine [extracellular space]
   Genes: SLC7A9

1008. Y+Lat2 Utilized Transport
   Sodium [extracellular space] + Ornithine [cytosol] + L-Proline [extracellular space] → Sodium [cytosol] + Ornithine [extracellular space] + L-Proline [cytosol]
   Genes: SLC7A6

1009. Amino Acid-Polyamine-Organocation (Apc) Tcdb:2.A.3.8.15
   Ornithine [extracellular space] + L-Proline [cytosol] → Ornithine [cytosol] + L-Proline [extracellular space]
   Genes: SLC7A9

1010. Y+Lat2 Utilized Transport
   Sodium [extracellular space] + Ornithine [cytosol] + L-Valine [extracellular space] → Sodium [cytosol] + Ornithine [extracellular space] + L-Valine [cytosol]
   Genes: SLC7A6

1011. Amino Acid-Polyamine-Organocation (Apc) Tcdb:2.A.3.8.15
   Ornithine [extracellular space] + L-Valine [cytosol] → Ornithine [cytosol] + L-Valine [extracellular space]
   Genes: SLC7A9

1012. Y+Lat2 Utilized Transport
   Sodium [extracellular space] + Ornithine [cytosol] + L-Threonine [extracellular space] → Sodium [cytosol] + L-Threonine [cytosol] + Ornithine [extracellular space]
   Genes: SLC7A6

1013. Amino Acid-Polyamine-Organocation (Apc) Tcdb:2.A.3.8.15
   L-Threonine [cytosol] + Ornithine [extracellular space] → Ornithine [cytosol] + L-Threonine [extracellular space]
   Genes: SLC7A9

1014. L-Threonine via Sodium Symport
   Sodium [extracellular space] + L-Threonine [extracellular space] → Sodium [cytosol] + L-Threonine [cytosol]
   Genes: SLC6A14 or SLC38A1 or SLC38A2 or (SLC6A19 and CLTRN) or (SLC6A19 and ACE2)

1015. Amino Acid-Polyamine-Organocation (Apc) Tcdb:2.A.3.8.1
   L-Threonine [cytosol] + L-Tryptophan [extracellular space] ⇌ L-Threonine [extracellular space] + L-Tryptophan [cytosol]
   Genes: SLC7A5

1016. Amino Acid-Polyamine-Organocation (Apc) Tcdb:2.A.3.8.1
   L-Threonine [cytosol] + L-Tyrosine [extracellular space] ⇌ L-Threonine [extracellular space] + L-Tyrosine [cytosol]
   Genes: SLC7A5

1017. Amino Acid-Polyamine-Organocation (Apc) Tcdb:2.A.3.8.1
   L-Threonine [cytosol] + L-Proline [extracellular space] ⇌ L-Threonine [extracellular space] + L-Proline [cytosol]
   Genes: SLC7A5

1018. Amino Acid-Polyamine-Organocation (Apc) Tcdb:2.A.3.8.1
   L-Proline [cytosol] + L-Tryptophan [extracellular space] ⇌ L-Tryptophan [cytosol] + L-Proline [extracellular space]
   Genes: SLC7A5

1019. Amino Acid-Polyamine-Organocation (Apc) Tcdb:2.A.3.8.1
   L-Proline [cytosol] + L-Tyrosine [extracellular space] ⇌ L-Tyrosine [cytosol] + L-Proline [extracellular space]
   Genes: SLC7A5

1020. Amino Acid-Polyamine-Organocation (Apc) Tcdb:2.A.3.8.1
   L-Proline [extracellular space] + L-Valine [cytosol] ⇌ L-Proline [cytosol] + L-Valine [extracellular space]
   Genes: SLC7A5

1021. Y+Lat2 Utilized Transport
   Sodium [extracellular space] + L-Serine [extracellular space] + L-Proline [cytosol] → Sodium [cytosol] + L-Serine [cytosol] + L-Proline [extracellular space]
   Genes: SLC7A6

1022. Y+Lat2 Utilized Transport
   Sodium [extracellular space] + L-Serine [cytosol] + L-Proline [extracellular space] → Sodium [cytosol] + L-Serine [extracellular space] + L-Proline [cytosol]
   Genes: SLC7A6

1023. Y+Lat2 Utilized Transport
   Sodium [extracellular space] + L-Proline [cytosol] + L-Tryptophan [extracellular space] → Sodium [cytosol] + L-Tryptophan [cytosol] + L-Proline [extracellular space]
   Genes: SLC7A6

1024. Y+Lat2 Utilized Transport
   Sodium [extracellular space] + L-Tryptophan [cytosol] + L-Proline [extracellular space] → Sodium [cytosol] + L-Proline [cytosol] + L-Tryptophan [extracellular space]
   Genes: SLC7A6

1025. Y+Lat2 Utilized Transport
   Sodium [extracellular space] + L-Proline [cytosol] + L-Tyrosine [extracellular space] → Sodium [cytosol] + L-Tyrosine [cytosol] + L-Proline [extracellular space]
   Genes: SLC7A6

1026. Y+Lat2 Utilized Transport
   Sodium [extracellular space] + L-Tyrosine [cytosol] + L-Proline [extracellular space] → Sodium [cytosol] + L-Proline [cytosol] + L-Tyrosine [extracellular space]
   Genes: SLC7A6

1027. Y+Lat2 Utilized Transport
   Sodium [extracellular space] + L-Proline [cytosol] + L-Valine [extracellular space] → Sodium [cytosol] + L-Proline [extracellular space] + L-Valine [cytosol]
   Genes: SLC7A6

1028. Y+Lat2 Utilized Transport
   Sodium [extracellular space] + L-Proline [extracellular space] + L-Valine [cytosol] → Sodium [cytosol] + L-Proline [cytosol] + L-Valine [extracellular space]
   Genes: SLC7A6

1029. Y+Lat2 Utilized Transport
   Sodium [extracellular space] + L-Threonine [extracellular space] + L-Proline [cytosol] → Sodium [cytosol] + L-Threonine [cytosol] + L-Proline [extracellular space]
   Genes: SLC7A6

1030. Y+Lat2 Utilized Transport
   Sodium [extracellular space] + L-Threonine [cytosol] + L-Proline [extracellular space] → Sodium [cytosol] + L-Threonine [extracellular space] + L-Proline [cytosol]
   Genes: SLC7A6

1031. Amino Acid-Polyamine-Organocation (Apc) Tcdb:2.A.3.8.15
   L-Lysine [extracellular space] + L-Proline [cytosol] → L-Lysine [cytosol] + L-Proline [extracellular space]
   Genes: SLC7A9

1032. Y+Lat2 Utilized Transport
   Sodium [extracellular space] + L-Lysine [cytosol] + L-Proline [extracellular space] → Sodium [cytosol] + L-Lysine [extracellular space] + L-Proline [cytosol]
   Genes: SLC7A6

1033. Amino Acid-Polyamine-Organocation (Apc) Tcdb:2.A.3.8.15
   L-Lysine [extracellular space] + L-Phenylalanine [cytosol] → L-Lysine [cytosol] + L-Phenylalanine [extracellular space]
   Genes: SLC7A9

1034. Y+Lat2 Utilized Transport
   Sodium [extracellular space] + L-Lysine [cytosol] + L-Valine [extracellular space] → Sodium [cytosol] + L-Lysine [extracellular space] + L-Valine [cytosol]
   Genes: SLC7A6

1035. Amino Acid-Polyamine-Organocation (Apc) Tcdb:2.A.3.8.15
   L-Lysine [extracellular space] + L-Tyrosine [cytosol] → L-Lysine [cytosol] + L-Tyrosine [extracellular space]
   Genes: SLC7A9

1036. Y+Lat2 Utilized Transport
   Sodium [extracellular space] + L-Threonine [extracellular space] + L-Lysine [cytosol] → Sodium [cytosol] + L-Threonine [cytosol] + L-Lysine [extracellular space]
   Genes: SLC7A6

1037. Amino Acid-Polyamine-Organocation (Apc) Tcdb:2.A.3.8.15
   L-Lysine [extracellular space] + L-Valine [cytosol] → L-Lysine [cytosol] + L-Valine [extracellular space]
   Genes: SLC7A9

1038. L-Valine Transport in via Sodium Symport
   Sodium [extracellular space] + L-Valine [extracellular space] → Sodium [cytosol] + L-Valine [cytosol]
   Genes: SLC6A14 or (SLC6A19 and CLTRN) or (SLC6A19 and ACE2)

1039. L-Valine Transport via Diffusion (Extracellular to Cytosol)
   L-Valine [extracellular space] ⇌ L-Valine [cytosol]
   Genes: SLC43A1 or SLC43A2

1040. Amino Acid-Polyamine-Organocation (Apc) Tcdb:2.A.3.8.1
   L-Tryptophan [extracellular space] + L-Valine [cytosol] ⇌ L-Tryptophan [cytosol] + L-Valine [extracellular space]
   Genes: SLC7A5

1041. Amino Acid-Polyamine-Organocation (Apc) Tcdb:2.A.3.8.1
   L-Tyrosine [cytosol] + L-Tryptophan [extracellular space] ⇌ L-Tryptophan [cytosol] + L-Tyrosine [extracellular space]
   Genes: SLC7A5

1042. Y+Lat2 Utilized Transport
   Sodium [extracellular space] + L-Tryptophan [cytosol] + L-Tyrosine [extracellular space] → Sodium [cytosol] + L-Tyrosine [cytosol] + L-Tryptophan [extracellular space]
   Genes: SLC7A6

1043. L-Tryptophan Transport in via Sodium Symport
   Sodium [extracellular space] + L-Tryptophan [extracellular space] → Sodium [cytosol] + L-Tryptophan [cytosol]
   Genes: SLC6A14 or (SLC6A19 and CLTRN) or (SLC6A19 and ACE2)

1044. Y+Lat2 Utilized Transport
   Sodium [extracellular space] + L-Tryptophan [cytosol] + L-Valine [extracellular space] → Sodium [cytosol] + L-Tryptophan [extracellular space] + L-Valine [cytosol]
   Genes: SLC7A6

1045. Y+Lat2 Utilized Transport
   Sodium [extracellular space] + L-Tyrosine [cytosol] + L-Tryptophan [extracellular space] → Sodium [cytosol] + L-Tryptophan [cytosol] + L-Tyrosine [extracellular space]
   Genes: SLC7A6

1046. Y+Lat2 Utilized Transport
   Sodium [extracellular space] + L-Threonine [extracellular space] + L-Tryptophan [cytosol] → Sodium [cytosol] + L-Threonine [cytosol] + L-Tryptophan [extracellular space]
   Genes: SLC7A6

1047. Amino Acid-Polyamine-Organocation (Apc) Tcdb:2.A.3.8.1
   L-Threonine [cytosol] + L-Valine [extracellular space] ⇌ L-Threonine [extracellular space] + L-Valine [cytosol]
   Genes: SLC7A5

1048. Y+Lat2 Utilized Transport
   Sodium [extracellular space] + L-Threonine [extracellular space] + L-Tyrosine [cytosol] → Sodium [cytosol] + L-Threonine [cytosol] + L-Tyrosine [extracellular space]
   Genes: SLC7A6

1049. Y+Lat2 Utilized Transport
   Sodium [extracellular space] + L-Threonine [cytosol] + L-Tryptophan [extracellular space] → Sodium [cytosol] + L-Threonine [extracellular space] + L-Tryptophan [cytosol]
   Genes: SLC7A6

1050. Y+Lat2 Utilized Transport
   Sodium [extracellular space] + L-Threonine [extracellular space] + L-Valine [cytosol] → Sodium [cytosol] + L-Threonine [cytosol] + L-Valine [extracellular space]
   Genes: SLC7A6

1051. Y+Lat2 Utilized Transport
   Sodium [extracellular space] + L-Threonine [cytosol] + L-Tyrosine [extracellular space] → Sodium [cytosol] + L-Threonine [extracellular space] + L-Tyrosine [cytosol]
   Genes: SLC7A6

1052. Major Facilitator (Mfs) Tcdb:2.A.1.44.1
   L-Threonine [extracellular space] ⇌ L-Threonine [cytosol]
   Genes: SLC43A1

1053. Y+Lat2 Utilized Transport
   Sodium [extracellular space] + L-Threonine [cytosol] + L-Valine [extracellular space] → Sodium [cytosol] + L-Threonine [extracellular space] + L-Valine [cytosol]
   Genes: SLC7A6

1054. Transport of L-Threonine by Atb0 Transporter
   2 Sodium [extracellular space] + L-Threonine [extracellular space] + Chloride [extracellular space] → 2 Sodium [cytosol] + L-Threonine [cytosol] + Chloride [cytosol]
   Genes: SLC6A14

1055. Amino Acid-Polyamine-Organocation (Apc) Tcdb:2.A.3.8.15
   L-Threonine [cytosol] + L-Lysine [extracellular space] → L-Threonine [extracellular space] + L-Lysine [cytosol]
   Genes: SLC7A9

1056. Amino Acid-Polyamine-Organocation (Apc) Tcdb:2.A.3.8.1
   L-Tyrosine [extracellular space] + L-Valine [cytosol] ⇌ L-Tyrosine [cytosol] + L-Valine [extracellular space]
   Genes: SLC7A5

1057. L-Tyrosine Transport
   L-Tyrosine [extracellular space] ⇌ L-Tyrosine [cytosol]
   Genes: SLC16A10

1058. Y+Lat2 Utilized Transport
   Sodium [extracellular space] + L-Serine [extracellular space] + L-Tyrosine [cytosol] → Sodium [cytosol] + L-Serine [cytosol] + L-Tyrosine [extracellular space]
   Genes: SLC7A6

1059. Y+Lat2 Utilized Transport
   Sodium [extracellular space] + L-Serine [cytosol] + L-Tyrosine [extracellular space] → Sodium [cytosol] + L-Serine [extracellular space] + L-Tyrosine [cytosol]
   Genes: SLC7A6

1060. Y+Lat2 Utilized Transport
   Sodium [extracellular space] + L-Serine [extracellular space] + L-Valine [cytosol] → Sodium [cytosol] + L-Serine [cytosol] + L-Valine [extracellular space]
   Genes: SLC7A6

1061. Y+Lat2 Utilized Transport
   Sodium [extracellular space] + L-Serine [cytosol] + L-Valine [extracellular space] → Sodium [cytosol] + L-Serine [extracellular space] + L-Valine [cytosol]
   Genes: SLC7A6

1062. Major Facilitator (Mfs) Tcdb:2.A.18.8.1
   H+ [extracellular space] + L-Serine [extracellular space] → H+ [cytosol] + L-Serine [cytosol]
   Genes: SLC36A1

1063. Major Facilitator (Mfs) Tcdb:2.A.1.44.1
   L-Serine [extracellular space] ⇌ L-Serine [cytosol]
   Genes: SLC43A1

1064. Transport of L-Serine by Atb0
   2 Sodium [extracellular space] + L-Serine [extracellular space] + Chloride [extracellular space] → 2 Sodium [cytosol] + L-Serine [cytosol] + Chloride [cytosol]
   Genes: SLC6A14

1065. Serine Transport by B0At3
   Sodium [extracellular space] + L-Serine [extracellular space] + Chloride [extracellular space] → Sodium [cytosol] + L-Serine [cytosol] + Chloride [cytosol]
   Genes: SLC6A18 and CLTRN

1066. Y+Lat2 Utilized Transport
   Sodium [extracellular space] + L-Tryptophan [extracellular space] + L-Valine [cytosol] → Sodium [cytosol] + L-Tryptophan [cytosol] + L-Valine [extracellular space]
   Genes: SLC7A6

1067. Transport of 3-Hydroxy-L-Kynurenine
   L-Tryptophan [cytosol] + 3 Hydroxy L kynurenine C10H12N2O4 [extracellular space] ⇌ 3 Hydroxy L kynurenine C10H12N2O4 [cytosol] + L-Tryptophan [extracellular space]
   Genes: SLC7A5

1068. Transport of L-Tryptophan by Atb0 Transporter
   2 Sodium [extracellular space] + Chloride [extracellular space] + L-Tryptophan [extracellular space] → 2 Sodium [cytosol] + Chloride [cytosol] + L-Tryptophan [cytosol]
   Genes: SLC6A14

1069. L-Tryptophan Transport
   L-Tryptophan [extracellular space] ⇌ L-Tryptophan [cytosol]
   Genes: SLC36A4 or SLC16A10

1070. Tyrptophan Transport by B0At3
   Sodium [extracellular space] + Chloride [extracellular space] + L-Tryptophan [extracellular space] → Sodium [cytosol] + Chloride [cytosol] + L-Tryptophan [cytosol]
   Genes: SLC6A18 and CLTRN

1071. Y+Lat2 Utilized Transport
   Sodium [extracellular space] + L-Tyrosine [cytosol] + L-Valine [extracellular space] → Sodium [cytosol] + L-Tyrosine [extracellular space] + L-Valine [cytosol]
   Genes: SLC7A6

1072. L-Tyrosine Transport in via Sodium Symport
   Sodium [extracellular space] + L-Tyrosine [extracellular space] → Sodium [cytosol] + L-Tyrosine [cytosol]
   Genes: SLC6A14 or (SLC6A19 and CLTRN) or (SLC6A19 and ACE2)

1073. Y+Lat2 Utilized Transport
   Sodium [extracellular space] + L-Tyrosine [extracellular space] + L-Valine [cytosol] → Sodium [cytosol] + L-Tyrosine [cytosol] + L-Valine [extracellular space]
   Genes: SLC7A6

1074. Transport of L-Valine by Atb0 Transporter
   2 Sodium [extracellular space] + Chloride [extracellular space] + L-Valine [extracellular space] → 2 Sodium [cytosol] + Chloride [cytosol] + L-Valine [cytosol]
   Genes: SLC6A14

1075. Valine Transport by B0At3
   Sodium [extracellular space] + Chloride [extracellular space] + L-Valine [extracellular space] → Sodium [cytosol] + Chloride [cytosol] + L-Valine [cytosol]
   Genes: SLC6A18 and CLTRN

1076. Transport of L-Tyrosine by Atb0 Transporter
   2 Sodium [extracellular space] + Chloride [extracellular space] + L-Tyrosine [extracellular space] → 2 Sodium [cytosol] + Chloride [cytosol] + L-Tyrosine [cytosol]
   Genes: SLC6A14

1077. Tyrosine Transport by B0At3
   Sodium [extracellular space] + Chloride [extracellular space] + L-Tyrosine [extracellular space] → Sodium [cytosol] + Chloride [cytosol] + L-Tyrosine [cytosol]
   Genes: SLC6A18 and CLTRN

1078. Transport of L-Lysine by Atb0 Transporter
   2 Sodium [extracellular space] + L-Lysine [extracellular space] + Chloride [extracellular space] → 2 Sodium [cytosol] + L-Lysine [cytosol] + Chloride [cytosol]
   Genes: SLC6A14

1079. Transport of L-Phenylalanine by Atb0 Transporter
   2 Sodium [extracellular space] + Chloride [extracellular space] + L-Phenylalanine [extracellular space] → 2 Sodium [cytosol] + Chloride [cytosol] + L-Phenylalanine [cytosol]
   Genes: SLC6A14

1080. Transport of Methyl-Histidine by System L Transport (Lat2)
   L-Phenylalanine [cytosol] + 3-Methylhistidine [extracellular space] ⇌ L-Phenylalanine [extracellular space] + 3-Methylhistidine [cytosol]

1081. Transport of Methyl-Histidine by System N Transport
   Sodium [cytosol] + 3-Methylhistidine [cytosol] ⇌ Sodium [extracellular space] + 3-Methylhistidine [extracellular space]

1082. Transport of Methyl-Histidine by System L Transport (Lat1)
   L-Leucine [cytosol] + 3-Methylhistidine [extracellular space] ⇌ L-Leucine [extracellular space] + 3-Methylhistidine [cytosol]

1083. Leucine Transport by B0At3
   Sodium [extracellular space] + Chloride [extracellular space] + L-Leucine [extracellular space] → Sodium [cytosol] + Chloride [cytosol] + L-Leucine [cytosol]
   Genes: SLC6A18 and CLTRN

1084. Hydrolysis of Leucylleucine, EC 3.4.13
   H2O + Leucylleucine ⇌ 2 L-Leucine  (cytosol)
   Genes: LAP3

1085. Antiport of L-Ornithine and L-Leucine by B0, +At Transporter
   L-Leucine [cytosol] + Ornithine [extracellular space] → Ornithine [cytosol] + L-Leucine [extracellular space]
   Genes: SLC7A9 and SLC3A1

1086. Transport of 3-O-Methyldopa
   L-Leucine [cytosol] + 3-O-methyldopa [extracellular space] ⇌ L-Leucine [extracellular space] + 3-O-methyldopa [cytosol]

1087. Phenylalanine Transport by B0At3
   Sodium [extracellular space] + Chloride [extracellular space] + L-Phenylalanine [extracellular space] → Sodium [cytosol] + Chloride [cytosol] + L-Phenylalanine [cytosol]
   Genes: SLC6A18 and CLTRN

1088. Proline Transport (Sodium Symport) (2:1)
   2 Sodium [extracellular space] + L-Proline [extracellular space] ⇌ 2 Sodium [cytosol] + L-Proline [cytosol]
   Genes: SLC6A7

1089. Aspartate Intake by System Asct-1 Transporter
   Sodium [extracellular space] + L-Aspartate [extracellular space] + L-Proline [cytosol] → Sodium [cytosol] + L-Aspartate [cytosol] + L-Proline [extracellular space]
   Genes: SLC1A4

1090. Diffusion of Aspartate into Blood
   L-Aspartate [cytosol] → L-Aspartate [extracellular space]

1091. L-Aspartate Transport via Na, H Symport And K Antiport
   H+ [extracellular space] + 3 Sodium [extracellular space] + Potassium [cytosol] + L-Aspartate [extracellular space] → H+ [cytosol] + 3 Sodium [cytosol] + L-Aspartate [cytosol] + Potassium [extracellular space]
   Genes: SLC1A6 or SLC1A1 or SLC1A3 or SLC1A2 or SLC1A7

1092. H+/K+ Gastric/Non-Gastric P-ATPase And ABC ATPase, EC 3.6.3.10, 3.6.3.12
   H2O [cytosol] + ATP C10H12N5O13P3 [cytosol] + Potassium [extracellular space] → ADP C10H12N5O10P2 [cytosol] + Phosphate [cytosol] + H+ [extracellular space] + Potassium [cytosol]
   Genes: ATP4A and ATP4B

1093. D-Aspartate Transport via Na, H Symport And K Antiport
   H+ [extracellular space] + 3 Sodium [extracellular space] + D-Aspartate [extracellular space] + Potassium [cytosol] → H+ [cytosol] + 3 Sodium [cytosol] + D-Aspartate [cytosol] + Potassium [extracellular space]
   Genes: SLC1A6 or SLC1A1 or SLC1A3 or SLC1A2 or SLC1A7

1094. D-Aspartate Transport, Extracellular
   D-Aspartate [cytosol] ⇌ D-Aspartate [extracellular space]

1095. Na+/K+ Exchanging ATPase, EC 3.6.3.9
   H2O [cytosol] + ATP C10H12N5O13P3 [cytosol] + Sodium [cytosol] + Potassium [extracellular space] → H+ [cytosol] + ADP C10H12N5O10P2 [cytosol] + Phosphate [cytosol] + Sodium [extracellular space] + Potassium [cytosol]
   Genes: (ATP1B1 and ATP1A3) or (ATP1A2 and ATP1B4) or (ATP1B3 and ATP1A1) or (ATP1B1 and ATP1A4) or (ATP1B2 and ATP1A3) or (ATP1B2 and ATP1A1) or (ATP1B2 and ATP1A2) or (ATP1B1 and ATP1A1) or (ATP1B4 and ATP1A1) or (ATP1A4 and ATP1B4) or (ATP1B1 and ATP1A2)

1096. Glutamate Transport via Na, H Symport And K Antiport
   H+ [extracellular space] + 3 Sodium [extracellular space] + Potassium [cytosol] + L-Glutamate [extracellular space] → H+ [cytosol] + 3 Sodium [cytosol] + L-Glutamate [cytosol] + Potassium [extracellular space]
   Genes: SLC1A6 or SLC1A1 or SLC1A3 or SLC1A2 or SLC1A7

1097. L-Cystine/L-Glutamate Exchanger
   L-Glutamate [cytosol] + Lcystin [extracellular space] → Lcystin [cytosol] + L-Glutamate [extracellular space]
   Genes: SLC7A11 and SLC3A2

1098. Major Facilitator (Mfs) Tcdb:2.A.18.6.3
   Sodium [extracellular space] + L-Glutamate [extracellular space] → Sodium [cytosol] + L-Glutamate [cytosol]
   Genes: SLC38A3

1099. L-Glutamate Secretion via Secretory Vesicle (ATP Driven), EC 3.6.3.21
   H2O [cytosol] + ATP C10H12N5O13P3 [cytosol] + L-Glutamate [cytosol] → H+ [cytosol] + ADP C10H12N5O10P2 [cytosol] + Phosphate [cytosol] + L-Glutamate [extracellular space]
   Genes: SLC17A6 or SLC17A8 or SLC17A7

1100. Glutamate Intake by System Asct-1 Transporter
   Sodium [extracellular space] + L-Glutamate [extracellular space] + L-Proline [cytosol] → Sodium [cytosol] + L-Glutamate [cytosol] + L-Proline [extracellular space]
   Genes: SLC1A4

1101. Orotate-Glutamate Antiport
   L-Glutamate [cytosol] + Orotate C5H3N2O4 [extracellular space] ⇌ L-Glutamate [extracellular space] + Orotate C5H3N2O4 [cytosol]
   Genes: SLC22A7

1102. Glutamate Transport by B0At3
   Sodium [extracellular space] + Chloride [extracellular space] + L-Glutamate [extracellular space] → Sodium [cytosol] + L-Glutamate [cytosol] + Chloride [cytosol]
   Genes: SLC6A18 and CLTRN

1103. Postulated Transport Reaction
   Orotate C5H3N2O4 [extracellular space] ⇌ Orotate C5H3N2O4 [cytosol]

1104. Transport of L-Proline by the Apical Imino Amino Acid Transporters
   2 Sodium [extracellular space] + Chloride [extracellular space] + L-Proline [extracellular space] → 2 Sodium [cytosol] + Chloride [cytosol] + L-Proline [cytosol]
   Genes: SLC6A20 and CLTRN

1105. Transport of Proline via Pat4
   L-Proline [extracellular space] ⇌ L-Proline [cytosol]
   Genes: SLC36A4

1106. L-ProlineNAD+ 5-Oxidoreductase, EC 1.5.1.2, 1.5.99.8
   NAD+ + L-Proline → 2 H+ + NADH + 1-Pyrroline-5-carboxylate  (cytosol)
   Genes: PRODH2

1107. L-Proline Reversible Transport via Proton Symport
   H+ [extracellular space] + L-Proline [extracellular space] ⇌ H+ [cytosol] + L-Proline [cytosol]
   Genes: SLC36A2 or SLC36A1